Citrate cycle (TCA cycle) in Absiella dolichum (metagenomic species pangenome msp_0852)
Subsystem of Gut microbiome atlas model msp_0852, a genome-scale metabolic model of Absiella dolichum (metagenomic species pangenome msp_0852). It holds 7 reactions.
The model file names no subsystems; reactions are grouped by the subsystem or pathway that their identifiers have in BiGG, VMH, KEGG or MetaCyc, so a group may be only a fragment of its pathway.

reaction | equation | compartment | EC | gene rule | PMID
rxn00250: Pyruvate:carbon-dioxide ligase (ADP-forming) | ATP + Pyruvate + H2CO3 <=> ADP + Phosphate + Oxaloacetate + H+ | cytosol | 6.4.1.1 | - | -
rxn00256: Citrate oxaloacetate-lyase ((pro-3S)-CH2COO- -> acetyl-CoA) | H2O + Acetyl-CoA + Oxaloacetate => CoA + H+ + Citrate | cytosol | 2.3.3.1, 2.3.3.3, 4.1.3.7 | - | -
rxn00974: citrate hydro-lyase | Citrate <=> H2O + cis-Aconitate | cytosol | 4.2.1.3, 4.2.1.4 | - | -
rxn01388: isocitrate hydro-lyase | Isocitrate <=> H2O + cis-Aconitate | cytosol | 4.2.1.3 | - | -
rxn00505: Isocitrate:NAD+ oxidoreductase (decarboxylating) | NAD + Isocitrate => NADH + CO2 + 2-Oxoglutarate | cytosol | 1.1.1.41, 1.1.1.286 | - | -
rxn14048: 2-oxoglutarate:ferredoxin oxidoreductase (decarboxylating) | CoA + 2-Oxoglutarate + 2 Oxidizedferredoxin => CO2 + 2 H+ + Succinyl-CoA + 2 Reducedferredoxin | cytosol | 1.2.7.3 | - | -
rxn00799: (S)-Malate hydro-lyase | L-Malate <=> H2O + Fumarate | cytosol | 4.2.1.2 | - | -